One subsystem of universe_draft (cdanielmachado/carveme), a genome-scale metabolic model of an organism or community that the file does not name: 16 reactions.
The model file names no subsystems; reactions are grouped by the subsystem or pathway that their identifiers have in BiGG, VMH, KEGG or MetaCyc, so a group may be only a fragment of its pathway.

1. Beta-carotene 15,15'-monooxygenase, EC 1.14.99.36
   Beta-Carotene + O2 <=> 2 Retinal c  (chloroplast)

2. Bathorhodopsin isomerase (spontaneous)
   Bathorhodopsin <=> Lumirhodopsin  (eyespot)

3. Lumirhodopsin isomerase (spontaneous)
   Lumirhodopsin <=> Metarhodopsin  (eyespot)

4. Metarhodopsin hydrolase (spontaneous)
   H2O + Metarhodopsin <=> 2 H+ + Retinal c  (eyespot)

5. Retinol:NAD oxidoreductase, EC 1.1.1.105
   H+ + NADH + Retinal c <=> NAD+ + Retinol c  (eyespot)

6. Acetyl-CoA:retinol O-acyltransferase
   Acetyl-CoA + Retinol c <=> CoA + All-trans-Retinyl acetate  (eyespot)

7. All-trans-retinyl ester isomerohydrolase (acetate-utilizing)
   H2O + All-trans-Retinyl acetate <=> Acetate + H+ + Retinol cis 11 c  (eyespot)

8. 11-cis-retinol:NAD oxidoreductase, EC 1.1.1.315
   NAD+ + Retinol cis 11 c <=> H+ + NADH + Retinal 11 cis c  (eyespot)

9. 11-cis-retinol: NADP oxidoreductase, EC 1.1.1.-
   NADP+ + Retinol cis 11 c <=> H+ + NADPH + Retinal 11 cis c  (eyespot)

10. Rhodopsin retinyltransferase (spontaneous)
   2 H+ + Retinal 11 cis c <=> H2O + Rhodopsin  (eyespot)

11. Rhodopsin photoisomerase (spontaneous, light-requiring)
   1.6 Photon (451 to 526 nm, blue/green) + Rhodopsin <=> Bathorhodopsin  (eyespot)

12. Palmitoyl-CoA:retinol O-acyltransferase (cis-retinol), EC 2.3.1.76
   Palmitoyl-CoA (n-C16:0CoA) + Retinol cis 11 c <=> CoA + 11-cis-Retinyl palmitate  (eyespot)

13. All-trans-retinyl ester isomerohydrolase (palmitate-utilizing)
   H2O + All-trans-Retinyl palmitate <=> H+ + Hexadecanoate (n-C16:0) + Retinol cis 11 c  (eyespot)

14. Retinol saturase
   H+ + NADPH + Retinol c <=> All-trans-13,14-Dihydroretinol + NADP+  (eyespot)

15. Retinol: NADP oxidoreductase, EC 1.1.1.300
   H+ + NADPH + Retinal c <=> NADP+ + Retinol c  (eyespot)

16. Palmitoyl-CoA:retinol O-acyltransferase (trans-retinol), EC 2.3.1.76
   Palmitoyl-CoA (n-C16:0CoA) + Retinol c <=> CoA + All-trans-Retinyl palmitate  (eyespot)

Subsystem: Retinol metabolism